draft (petemeng/metagenomics-best-practices): Vitamins and Cofactor Biosynthesis
Organism: an organism or community that the file does not name
5 reactions and 3 genes.
The model file names no subsystems; reactions are grouped by the subsystem or pathway that their identifiers have in BiGG, VMH, KEGG or MetaCyc, so a group may be only a fragment of its pathway.

1. Hydroxymethylpyrimidine kinase (CTP)
   4-Amino-5-hydroxymethyl-2-methylpyrimidine + CTP → 4-Amino-2-methyl-5-phosphomethylpyrimidine + CDP + H+  (cytosol)
   Genes: SGB_021__k141_41402_22

2. Hydroxymethylpyrimidine kinase (UTP)
   4-Amino-5-hydroxymethyl-2-methylpyrimidine + UTP → 4-Amino-2-methyl-5-phosphomethylpyrimidine + H+ + UDP  (cytosol)
   Genes: SGB_021__k141_41402_22

3. Hydroxymethylpyrimidine kinase (GTP)
   4-Amino-5-hydroxymethyl-2-methylpyrimidine + GTP → 4-Amino-2-methyl-5-phosphomethylpyrimidine + GDP + H+  (cytosol)
   Genes: SGB_021__k141_41402_22

4. Phosphopantothenate-cysteine ligase, EC 6.3.2.5
   D-4'-Phosphopantothenate + CTP + L-Cysteine → N-((R)-4-Phosphopantothenoyl)-L-cysteine + CDP + H+ + Phosphate  (cytosol)
   Genes: SGB_021__k141_26572_6

5. Protoporphyrinogen oxidase (anaerobic, FAD)
   3 FAD + Protoporphyrinogen IX → 3 FADH2 + Protoporphyrin  (cytosol)
   Genes: SGB_021__k141_31727_11

Genes: SGB_021__k141_41402_22, SGB_021__k141_26572_6, SGB_021__k141_31727_11